One subsystem of Path2Models BMID000000140407, a genome-scale metabolic model of Streptococcus pyogenes serotype M12 (strain MGAS9429): 20 reactions and 24 genes.
The model assigns no subsystems; reactions are grouped by the KEGG pathway of their KEGG reaction, so a group may be only a fragment of its pathway. Arrows are two-way because the pipeline did not curate directions.

1. D-fructose-1,6-bisphosphate D-glyceraldehyde-3-phosphate-lyase (glycerone-phosphate-forming), EC 4.1.2.13
   D-fructofuranose 1,6-bisphosphate(4-) <=> D-glyceraldehyde 3-phosphate + glycerone phosphate  (intracellular)
   Genes: MGAS9429_Spy1610 or MetaCyc_GHLY_1682_MONOMER

2. D-glyceraldehyde-3-phosphate:NAD+ oxidoreductase (phosphorylating), EC 1.2.1.12, 1.2.1.13, 1.2.1.59
   H(+) + NADH(2-) + 3-phosphonato-D-glyceroyl phosphate(4-) <=> D-glyceraldehyde 3-phosphate + NAD(+) + phosphate  (intracellular)
   Genes: MGAS9429_Spy0235 or MetaCyc_GHLY_285_MONOMER

3. D-glyceraldehyde-3-phosphate aldose-ketose-isomerase, EC 5.3.1.1
   glycerone phosphate <=> D-glyceraldehyde 3-phosphate  (intracellular)
   Genes: MGAS9429_Spy0499 or MetaCyc_GHLY_555_MONOMER

4. Sedoheptulose-7-phosphate:D-glyceraldehyde-3-phosphate glycolaldehyde transferase, EC 2.2.1.1
   sedoheptulose 7-phosphate(2-) + D-glyceraldehyde 3-phosphate <=> D-xylulose 5-phosphate(2-) + D-ribose 5-phosphate  (intracellular)
   Genes: MGAS9429_Spy1373 or MetaCyc_GHLY_1444_MONOMER

5. D-ribose-5-phosphate aldose-ketose-isomerase, EC 5.3.1.20, 5.3.1.6
   D-ribulose 5-phosphate(2-) <=> D-ribose 5-phosphate  (intracellular)
   Genes: MGAS9429_Spy0751 or MetaCyc_GHLY_808_MONOMER

6. D-Ribulose-5-phosphate 3-epimerase, EC 5.1.3.1
   D-xylulose 5-phosphate(2-) <=> D-ribulose 5-phosphate(2-)  (intracellular)
   Genes: MGAS9429_Spy0226 or MetaCyc_GHLY_276_MONOMER

7. D-Fructose 6-phosphate:D-glyceraldehyde-3-phosphate glycolaldehyde transferase, EC 2.2.1.1
   D-xylulose 5-phosphate(2-) + D-erythrose 4-phosphate(2-) <=> D-glyceraldehyde 3-phosphate + beta-D-fructofuranose 6-phosphate(2-)  (intracellular)
   Genes: MGAS9429_Spy1373 or MetaCyc_GHLY_1444_MONOMER

8. D-glyceraldehyde-3-phosphate:NADP+ oxidoreductase (phosphorylating), EC 1.2.1.13, 1.2.1.59
   H(+) + 3-phosphonato-D-glyceroyl phosphate(4-) + NADPH <=> NADP(+) + D-glyceraldehyde 3-phosphate + phosphate  (intracellular)
   Genes: MGAS9429_Spy0235

9. D-Xylulose 5-phosphate D-glyceraldehyde-3-phosphate-lyase (adding phosphate; acetyl-phosphate-forming), EC 4.1.2.22, 4.1.2.9
   H2O + acetyl phosphate(2-) + D-glyceraldehyde 3-phosphate <=> D-xylulose 5-phosphate(2-) + phosphate  (intracellular)

10. (S)-Malate:NADP+ oxidoreductase(oxaloacetate-decarboxylating), EC 1.1.1.38, 1.1.1.39, 1.1.1.40, 4.1.1.3
   CO(2) + pyruvate + NADPH <=> NADP(+) + (S)-malate  (intracellular)
   Genes: MGAS9429_Spy0952

11. (S)-malate:NAD+ oxidoreductase (decarboxylating), EC 1.1.1.38, 1.1.1.39, 1.1.1.40, 4.1.1.3
   NAD(+) + (S)-malate <=> NADH(2-) + CO(2) + pyruvate  (intracellular)
   Genes: MGAS9429_Spy0952 or MetaCyc_GHLY_1011_MONOMER

12. phosphate:oxaloacetate carboxy-lyase (adding phosphate;phosphoenolpyruvate-forming), EC 4.1.1.31
   H(+) + oxaloacetate + phosphate <=> CO(2) + H2O + phosphoenolpyruvate  (intracellular)
   Genes: MGAS9429_Spy0495

13. ATP:oxaloacetate carboxy-lyase (transphosphorylating;phosphoenolpyruvate-forming), EC 4.1.1.49
   CO(2) + ADP + phosphoenolpyruvate <=> ATP + oxaloacetate  (intracellular)
   Genes: MGAS9429_Spy0495

14. L-Aspartate:2-oxoglutarate aminotransferase, EC 2.6.1.1
   oxaloacetate + L-glutamate <=> 2-oxoglutarate + L-aspartate(1-)  (intracellular)
   Genes: MGAS9429_Spy1514 or MetaCyc_GHLY_583_MONOMER

15. L-Alanine:2-oxoglutarate aminotransferase, EC 2.6.1.2
   pyruvate + L-glutamate <=> 2-oxoglutarate + L-alanine zwitterion  (intracellular)
   Genes: MGAS9429_Spy1514 or MetaCyc_GHLY_1586_MONOMER

16. (S)-malate:NAD+ oxidoreductase, EC 1.1.1.299, 1.1.1.37, 1.1.1.38
   H(+) + NADH(2-) + oxaloacetate <=> NAD(+) + (S)-malate  (intracellular)
   Genes: MetaCyc_GHLY_1050_MONOMER

17. ATP:pyruvate,phosphate phosphotransferase, EC 2.7.9.1
   pyruvate + ATP + phosphate <=> H(+) + diphosphate(3-) + AMP + phosphoenolpyruvate  (intracellular)
   Genes: MGAS9429_Spy1511 or MetaCyc_GHLY_1583_MONOMER

18. D-Fructose-1,6-bisphosphate 1-phosphohydrolase, EC 3.1.3.11
   H2O + D-fructofuranose 1,6-bisphosphate(4-) <=> beta-D-fructofuranose 6-phosphate(2-) + phosphate  (intracellular)
   Genes: MGAS9429_Spy1093

19. Sedoheptulose 1,7-bisphosphate D-glyceraldehyde-3-phosphate-lyase, EC 4.1.2.-, 4.1.2.13
   D-erythrose 4-phosphate(2-) + glycerone phosphate <=> sedoheptulose 1,7-bisphosphate(4-)  (intracellular)
   Genes: MGAS9429_Spy1610

20. ATP:3-phospho-D-glycerate 1-phosphotransferase, EC 2.7.2.3
   3-phosphonato-D-glyceroyl phosphate(4-) + ADP <=> 3-phospho-D-glycerate + ATP  (intracellular)
   Genes: MGAS9429_Spy1604 or MetaCyc_GHLY_1676_MONOMER

Genes: MGAS9429_Spy1610, MetaCyc_GHLY_1682_MONOMER, MGAS9429_Spy0235, MetaCyc_GHLY_285_MONOMER, MGAS9429_Spy0499, MetaCyc_GHLY_555_MONOMER, MGAS9429_Spy1604, MetaCyc_GHLY_1676_MONOMER, MGAS9429_Spy1373, MetaCyc_GHLY_1444_MONOMER, MGAS9429_Spy0751, MetaCyc_GHLY_808_MONOMER, MGAS9429_Spy0226, MetaCyc_GHLY_276_MONOMER, MGAS9429_Spy1514, MetaCyc_GHLY_1586_MONOMER, MGAS9429_Spy0495, MGAS9429_Spy1511, MetaCyc_GHLY_1583_MONOMER, MGAS9429_Spy0952, MetaCyc_GHLY_1011_MONOMER, MGAS9429_Spy1093, MetaCyc_GHLY_583_MONOMER, MetaCyc_GHLY_1050_MONOMER

Subsystem: Carbon fixation in photosynthetic organisms